One subsystem of metacyc_16_0_correct_with_REVERSE (sthiele/pyasp), a genome-scale metabolic model of an organism or community that the file does not name: 4 reactions.
The model file names no subsystems; reactions are grouped by the subsystem or pathway that their identifiers have in BiGG, VMH, KEGG or MetaCyc, so a group may be only a fragment of its pathway.

reaction | equation | compartment | EC | gene rule | PMID
RXN-9931 | 5 malonyl-CoA: C24H33N7O19P3S <=> 1,3,6,8-naphthalenetetrol: C10H8O4 + CO2: CO2 + 5 coenzyme A: C21H32N7O16P3S | CCO-CYTOSOL | - | - | -
RXN-9930 | 1,3,6,8-naphthalenetetrol: C10H8O4 + H2O: H2O => 5 H+: H + flaviolin: C10H5O5 | CCO-CYTOSOL | - | - | -
flaviolin,NADPH:oxygen oxidoreductase | 2 flaviolin: C10H5O5 + NADPH: C21H26N7O17P3 + H+: H + oxygen: O2 <=> 3,3+-biflaviolin: C20H8O10 + NADP+: C21H25N7O17P3 + 2 H2O: H2O | CCO-CYTOSOL | - | - | -
flaviolin,NADPH:oxygen oxidoreductase | 2 flaviolin: C10H5O5 + NADPH: C21H26N7O17P3 + H+: H + oxygen: O2 <=> 3,8+-biflaviolin: C20H8O10 + NADP+: C21H25N7O17P3 + 2 H2O: H2O | CCO-CYTOSOL | - | - | -

Subsystem: flaviolin dimer and mompain biosynthesis